Pathway: Purine metabolism - Escherichia coli O44:H18 042 (EAEC)
KEGG pathway elo00230
Organism: Escherichia coli O44:H18 042 (EAEC) (Prokaryotes > Bacteria > Enterobacteria > Escherichia)
Derived from the reference map by orthology, which does not show that the pathway is active here.
Class: Metabolism > Nucleotide metabolism

De novo purine biosynthesis, PRPP + glutamine => IMP (module M00048, complete in this genome):
Step 1: 5-Phospho-alpha-D-ribose 1-diphosphate + L-Glutamine => 5-Phosphoribosylamine. 5-Phosphoribosylamine + Diphosphate + L-Glutamate <=> L-Glutamine + 5-Phospho-alpha-D-ribose 1-diphosphate + H2O (R01072, EC 2.4.2.14). Catalysed by amidophosphoribosyltransferase: purF (EC042_2553).
Step 2: 5-Phosphoribosylamine => 5'-Phosphoribosylglycinamide. ATP + 5-Phosphoribosylamine + Glycine <=> ADP + Orthophosphate + 5'-Phosphoribosylglycinamide (R04144, EC 6.3.4.13). Catalysed by phosphoribosylamine---glycine ligase: purD (EC042_4372).
Step 3: 5'-Phosphoribosylglycinamide => 5'-Phosphoribosyl-N-formylglycinamide. 10-Formyltetrahydrofolate + 5'-Phosphoribosylglycinamide <=> Tetrahydrofolate + 5'-Phosphoribosyl-N-formylglycinamide (R04325, EC 2.1.2.2). Catalysed by phosphoribosylglycinamide formyltransferase 1: purN (EC042_2701). Alternatively: Formate + ATP + 5'-Phosphoribosylglycinamide <=> ADP + Orthophosphate + 5'-Phosphoribosyl-N-formylglycinamide (R06974, EC 6.3.1.21). Catalysed by phosphoribosylglycinamide formyltransferase 2: purT (EC042_2016).
Step 4: 5'-Phosphoribosyl-N-formylglycinamide => 2-(Formamido)-N1-(5'-phosphoribosyl)acetamidine. ATP + 5'-Phosphoribosyl-N-formylglycinamide + L-Glutamine + H2O <=> ADP + Orthophosphate + 2-(Formamido)-N1-(5'-phosphoribosyl)acetamidine + L-Glutamate (R04463, EC 6.3.5.3). Catalysed by phosphoribosylformylglycinamidine synthase: purL (EC042_2761).
Step 5: 2-(Formamido)-N1-(5'-phosphoribosyl)acetamidine => Aminoimidazole ribotide. ATP + 2-(Formamido)-N1-(5'-phosphoribosyl)acetamidine <=> ADP + Orthophosphate + Aminoimidazole ribotide (R04208, EC 6.3.3.1). Catalysed by phosphoribosylformylglycinamidine cyclo-ligase: purM (EC042_2700).
Step 6: Aminoimidazole ribotide => 5-Carboxyamino-1-(5-phospho-D-ribosyl)imidazole. ATP + Aminoimidazole ribotide + HCO3- <=> ADP + Orthophosphate + 5-Carboxyamino-1-(5-phospho-D-ribosyl)imidazole (R07404, EC 6.3.4.18). Catalysed by 5-(carboxyamino)imidazole ribonucleotide synthase: purK (EC042_0565).
Step 7: 5-Carboxyamino-1-(5-phospho-D-ribosyl)imidazole <=> 1-(5-Phospho-D-ribosyl)-5-amino-4-imidazolecarboxylate (R07405, EC 5.4.99.18). Catalysed by 5-(carboxyamino)imidazole ribonucleotide mutase: purE (EC042_0566).
Step 8: 1-(5-Phospho-D-ribosyl)-5-amino-4-imidazolecarboxylate <=> 1-(5'-Phosphoribosyl)-5-amino-4-(N-succinocarboxamide)-imidazole. ATP + 1-(5-Phospho-D-ribosyl)-5-amino-4-imidazolecarboxylate + L-Aspartate <=> ADP + Orthophosphate + 1-(5'-Phosphoribosyl)-5-amino-4-(N-succinocarboxamide)-imidazole (R04591, EC 6.3.2.6). Catalysed by phosphoribosylaminoimidazole-succinocarboxamide synthase: purC (EC042_2677).
Step 9: 1-(5'-Phosphoribosyl)-5-amino-4-(N-succinocarboxamide)-imidazole <=> 1-(5'-Phosphoribosyl)-5-amino-4-imidazolecarboxamide. 1-(5'-Phosphoribosyl)-5-amino-4-(N-succinocarboxamide)-imidazole <=> Fumarate + 1-(5'-Phosphoribosyl)-5-amino-4-imidazolecarboxamide (R04559, EC 4.3.2.2). Catalysed by adenylosuccinate lyase: purB (EC042_1202).
Step 10: 1-(5'-Phosphoribosyl)-5-amino-4-imidazolecarboxamide => 1-(5'-Phosphoribosyl)-5-formamido-4-imidazolecarboxamide. 10-Formyltetrahydrofolate + 1-(5'-Phosphoribosyl)-5-amino-4-imidazolecarboxamide <=> Tetrahydrofolate + 1-(5'-Phosphoribosyl)-5-formamido-4-imidazolecarboxamide (R04560, EC 2.1.2.3). Catalysed by phosphoribosylaminoimidazolecarboxamide formyltransferase / IMP cyclohydrolase: purH (EC042_4373).
Step 11: 1-(5'-Phosphoribosyl)-5-formamido-4-imidazolecarboxamide <=> IMP. IMP + H2O <=> 1-(5'-Phosphoribosyl)-5-formamido-4-imidazolecarboxamide (R01127, EC 3.5.4.10). Catalysed by phosphoribosylaminoimidazolecarboxamide formyltransferase / IMP cyclohydrolase: purH.

Adenine ribonucleotide degradation, AMP => Urate (module M00958, complete in this genome):
Step 1: AMP => IMP. Reaction R00181. No gene is listed for this step.
Step 2: IMP => Inosine. IMP + H2O <=> Inosine + Orthophosphate (R01126, EC 3.1.3.5, 3.1.3.-). Catalysed by 5'-nucleotidase: nagD (EC042_0703); 5'/3'-nucleotidase: surE (EC042_2938); 5'-nucleotidase / UDP-sugar diphosphatase: ushA (EC042_0520); GMP/IMP 5'-nucleotidase: EC042_3660.
Step 3: From the substrate of step 1: AMP => Adenosine. AMP + H2O <=> Adenosine + Orthophosphate (R00183, EC 3.1.3.5). Catalysed by 5'-nucleotidase: nagD; 5'/3'-nucleotidase: surE; 5'-nucleotidase / UDP-sugar diphosphatase: ushA.
Step 4: Adenosine => Inosine. Adenosine + H2O <=> Inosine + Ammonia (R01560, EC 3.5.4.4). Catalysed by adenosine deaminase: add (EC042_1791); purine-nucleoside/S-methyl-5'-thioadenosine phosphorylase / adenosine deaminase: EC042_2795.
Step 5: Inosine <=> Hypoxanthine. Inosine + Orthophosphate <=> Hypoxanthine + alpha-D-Ribose 1-phosphate (R01863, EC 2.4.2.1). Catalysed by purine-nucleoside phosphorylase: deoD (EC042_4881); purine-nucleoside/S-methyl-5'-thioadenosine phosphorylase / adenosine deaminase: EC042_2795; purine/pyrimidine-nucleoside phosphorylase: EC042_0424.
Step 6: Hypoxanthine => Xanthine. Hypoxanthine + NAD+ + H2O <=> Xanthine + NADH + H+ (R01768, EC 1.17.1.4). Catalysed by xanthine dehydrogenase molybdenum-binding subunit: xdhA (EC042_3077); xanthine dehydrogenase YagR molybdenum-binding subunit: EC042_0314; xanthine dehydrogenase YagS FAD-binding subunit: EC042_0315; xanthine dehydrogenase FAD-binding subunit: xdhB (EC042_3078); xanthine dehydrogenase iron-sulfur-binding subunit: xdhC (EC042_3079); xanthine dehydrogenase YagT iron-sulfur-binding subunit: EC042_0316.
Step 7: Xanthine => Urate. Xanthine + NAD+ + H2O <=> Urate + NADH + H+ (R02103, EC 1.17.1.4). Catalysed by xanthine dehydrogenase molybdenum-binding subunit: xdhA; xanthine dehydrogenase YagR molybdenum-binding subunit: EC042_0314; xanthine dehydrogenase YagS FAD-binding subunit: EC042_0315; xanthine dehydrogenase FAD-binding subunit: xdhB; xanthine dehydrogenase iron-sulfur-binding subunit: xdhC; xanthine dehydrogenase YagT iron-sulfur-binding subunit: EC042_0316.

Guanine ribonucleotide degradation, GMP => Urate (module M00959, complete in this genome):
Step 1: GMP => Guanosine. GMP + H2O <=> Guanosine + Orthophosphate (R01227, EC 3.1.3.5, 3.1.3.-). Catalysed by 5'-nucleotidase: nagD; 5'/3'-nucleotidase: surE; 5'-nucleotidase / UDP-sugar diphosphatase: ushA; GMP/IMP 5'-nucleotidase: EC042_3660.
Step 2: Guanosine <=> Guanine. Guanosine + Orthophosphate <=> Guanine + alpha-D-Ribose 1-phosphate (R02147, EC 2.4.2.1). Catalysed by purine-nucleoside phosphorylase: deoD; purine-nucleoside/S-methyl-5'-thioadenosine phosphorylase / adenosine deaminase: EC042_2795; purine/pyrimidine-nucleoside phosphorylase: EC042_0424.
Step 3: Guanine => Xanthine. Guanine + H2O <=> Xanthine + Ammonia (R01676, EC 3.5.4.3). Catalysed by guanine deaminase: guaD (EC042_3095).
Step 4: Xanthine => Urate. Reaction R02103 (xdhA, EC042_0314, EC042_0315, xdhB, xdhC, EC042_0316), as in step 7 of module M00958.

Guanine ribonucleotide biosynthesis, IMP => GDP,GTP (module M00050, partly present):
Step 1: IMP => Xanthosine 5'-phosphate. IMP + NAD+ + H2O <=> Xanthosine 5'-phosphate + NADH + H+ (R01130, EC 1.1.1.205). Catalysed by IMP dehydrogenase: guaB (EC042_2709).
Step 2: Xanthosine 5'-phosphate => GMP. ATP + Xanthosine 5'-phosphate + Ammonia <=> AMP + Diphosphate + GMP (R01230, EC 6.3.5.2). Catalysed by GMP synthase (glutamine-hydrolysing): guaA (EC042_2708). Alternatively: ATP + Xanthosine 5'-phosphate + L-Glutamine + H2O <=> AMP + Diphosphate + GMP + L-Glutamate (R01231, EC 6.3.5.2). Catalysed by GMP synthase (glutamine-hydrolysing): guaA.
Step 3: GMP <=> GDP. ATP + GMP <=> ADP + GDP (R00332, EC 2.7.4.8). Catalysed by guanylate kinase: gmk (EC042_3981).
Step 4: GDP <=> GTP. Reaction R00330. No gene is listed for this step.

Adenine ribonucleotide biosynthesis, IMP => ADP,ATP (module M00049, partly present):
Step 1: IMP => N6-(1,2-Dicarboxyethyl)-AMP. GTP + IMP + L-Aspartate <=> GDP + Orthophosphate + N6-(1,2-Dicarboxyethyl)-AMP (R01135, EC 6.3.4.4). Catalysed by adenylosuccinate synthase: purA (EC042_4650).
Step 2: N6-(1,2-Dicarboxyethyl)-AMP => AMP. N6-(1,2-Dicarboxyethyl)-AMP <=> Fumarate + AMP (R01083, EC 4.3.2.2). Catalysed by adenylosuccinate lyase: purB.
Step 3: AMP <=> ADP. ATP + AMP <=> 2 ADP (R00127, EC 2.7.4.3). Catalysed by adenylate kinase: adk (EC042_0512).
Step 4: ADP <=> ATP. Reaction R00331. No gene is listed for this step.

Further reactions:
* 5-Hydroxyisourate => 5-Hydroxy-2-oxo-4-ureido-2,5-dihydro-1H-imidazole-5-carboxylate. 5-Hydroxyisourate + H2O <=> 5-Hydroxy-2-oxo-4-ureido-2,5-dihydro-1H-imidazole-5-carboxylate (R06601, EC 3.5.2.17). Catalysed by 5-hydroxyisourate hydrolase: EC042_2126.
* (S)-Allantoin <=> Allantoate. (S)-Allantoin + H2O <=> Allantoate (R02425, EC 3.5.2.5). Catalysed by allantoinase: allB (EC042_0555).
* D-Ribose 5-phosphate => 5-Phospho-alpha-D-ribose 1-diphosphate. ATP + D-Ribose 5-phosphate <=> AMP + 5-Phospho-alpha-D-ribose 1-diphosphate (R01049, EC 2.7.6.1). Catalysed by ribose-phosphate pyrophosphokinase: prs (EC042_1264).
* 1-(5'-Phosphoribosyl)-5-amino-4-imidazolecarboxamide <=> 5-Amino-4-imidazolecarboxyamide. 1-(5'-Phosphoribosyl)-5-amino-4-imidazolecarboxamide + Diphosphate <=> 5-Amino-4-imidazolecarboxyamide + 5-Phospho-alpha-D-ribose 1-diphosphate (R04378, EC 2.4.2.7). Catalysed by adenine phosphoribosyltransferase: apt (EC042_0507).
* AMP => Adenine. AMP + H2O <=> Adenine + D-Ribose 5-phosphate (R00182, EC 3.2.2.4). Catalysed by AMP nucleosidase: amn (EC042_2223); pyrimidine/purine-5'-nucleotide nucleosidase: EC042_2993.
* Adenine => Hypoxanthine. Adenine + H2O <=> Hypoxanthine + Ammonia (R01244, EC 3.5.4.2). Catalysed by adenine deaminase: ade (EC042_4018).
* Hypoxanthine => IMP. IMP + Diphosphate <=> Hypoxanthine + 5-Phospho-alpha-D-ribose 1-diphosphate (R01132, EC 2.4.2.8). Catalysed by hypoxanthine phosphoribosyltransferase: hpt (EC042_0124).
* Adenine <=> Deoxyadenosine. Deoxyadenosine + Orthophosphate <=> Adenine + 2-Deoxy-D-ribose 1-phosphate (R02557, EC 2.4.2.1). Catalysed by purine-nucleoside phosphorylase: deoD.
* dAMP <=> dADP. ATP + dAMP <=> ADP + dADP (R01547, EC 2.7.4.3). Catalysed by adenylate kinase: adk.
* dAMP <=> Deoxyadenosine. dAMP + H2O <=> Deoxyadenosine + Orthophosphate (R02088, EC 3.1.3.5, 3.1.3.89). Catalysed by 5'-nucleotidase: nagD; 5'/3'-nucleotidase: surE; 5'-deoxynucleotidase: EC042_2532; 5'-nucleotidase / UDP-sugar diphosphatase: ushA.
* Deoxyadenosine => Deoxyinosine. Deoxyadenosine + H2O <=> Deoxyinosine + Ammonia (R02556, EC 3.5.4.4). Catalysed by adenosine deaminase: add.
* Deoxyinosine <=> Hypoxanthine. Deoxyinosine + Orthophosphate <=> Hypoxanthine + 2-Deoxy-D-ribose 1-phosphate (R02748, EC 2.4.2.1). Catalysed by purine-nucleoside phosphorylase: deoD.
* AMP <=> Adenine. AMP + Diphosphate <=> Adenine + 5-Phospho-alpha-D-ribose 1-diphosphate (R00190, EC 2.4.2.7). Catalysed by adenine phosphoribosyltransferase: apt.
* Inosine <=> IMP. ATP + Inosine <=> ADP + IMP (R01131, EC 2.7.1.73). Catalysed by inosine kinase: gsk (EC042_0515).
* Adenosine <=> Adenine. Adenosine + Orthophosphate <=> Adenine + alpha-D-Ribose 1-phosphate (R01561, EC 2.4.2.1). Catalysed by purine-nucleoside phosphorylase: deoD; purine-nucleoside/S-methyl-5'-thioadenosine phosphorylase / adenosine deaminase: EC042_2795; purine/pyrimidine-nucleoside phosphorylase: EC042_0424.
* Xanthine => Xanthosine 5'-phosphate. Xanthosine 5'-phosphate + Diphosphate <=> Xanthine + 5-Phospho-alpha-D-ribose 1-diphosphate (R02142, EC 2.4.2.22, 2.4.2.8). Catalysed by hypoxanthine phosphoribosyltransferase: hpt; xanthine phosphoribosyltransferase: gpt (EC042_0299).
* Xanthosine 5'-phosphate => Xanthosine. Xanthosine 5'-phosphate + H2O <=> Xanthosine + Orthophosphate (R02719, EC 3.1.3.5). Catalysed by 5'-nucleotidase: nagD; 5'/3'-nucleotidase: surE; 5'-nucleotidase / UDP-sugar diphosphatase: ushA.
* Xanthosine <=> Xanthine. Xanthosine + Orthophosphate <=> Xanthine + alpha-D-Ribose 1-phosphate (R02297, EC 2.4.2.1). Catalysed by purine-nucleoside phosphorylase: deoD; purine/pyrimidine-nucleoside phosphorylase: EC042_0424.
* Allantoate => (S)-Ureidoglycine. Allantoate + H2O <=> (S)-Ureidoglycine + Ammonia + CO2 (R02423, EC 3.5.3.9). Catalysed by allantoate deiminase: allC (EC042_0559).
* (S)-Ureidoglycine => (S)-Ureidoglycolate. (S)-Ureidoglycine + H2O <=> (S)-Ureidoglycolate + Ammonia (R05554, EC 3.5.3.26). Catalysed by (S)-ureidoglycine aminohydrolase: EC042_0558.
* (S)-Ureidoglycolate <=> Urea + Glyoxylate. (S)-Ureidoglycolate <=> Glyoxylate + Urea (R00776, EC 4.3.2.3). Catalysed by ureidoglycolate lyase: allA (EC042_0549).
* (S)-Ureidoglycolate => Oxalureate. (S)-Ureidoglycolate + NAD+ <=> Oxalureate + NADH + H+ (R02935, EC 1.1.1.350). Catalysed by ureidoglycolate dehydrogenase (NAD+): allD (EC042_0560).
* Oxalureate => Oxamate + Carbamoyl phosphate. Carbamoyl phosphate + Oxamate <=> Orthophosphate + Oxalureate (R02937, EC 2.1.3.5). Catalysed by oxamate carbamoyltransferase subunit AllF: fdrA (EC042_0561); oxamate carbamoyltransferase subunit AllG: EC042_0562; oxamate carbamoyltransferase subunit AllH: EC042_0563.
* Carbamoyl phosphate => HCO3- + Ammonia. ATP + Ammonia + HCO3- <=> ADP + Carbamoyl phosphate + H2O (R00150, EC 2.7.2.2). Catalysed by carbamate kinase: EC042_0358, arcC (EC042_0564), arcC (EC042_3085).
* (S)-Ureidoglycolate => Oxalureate. (S)-Ureidoglycolate + NADP+ <=> Oxalureate + NADPH + H+ (R02936, EC 1.1.1.154). Catalysed by ureidoglycolate dehydrogenase (NAD+): allD.
* P1,P4-Bis(5'-adenosyl)tetraphosphate => ADP. P1,P4-Bis(5'-adenosyl)tetraphosphate + H2O <=> 2 ADP (R00125, EC 3.6.1.41). Catalysed by bis(5'-nucleosyl)-tetraphosphatase (symmetrical): apaH (EC042_0053).
* ADP => dADP. dADP + Thioredoxin disulfide + H2O <=> Thioredoxin + ADP (R02017, EC 1.17.4.1). Catalysed by ribonucleoside-diphosphate reductase alpha chain: nrdA (EC042_2474), nrdE (EC042_2873); ribonucleoside-diphosphate reductase beta chain: nrdB (EC042_2475), nrdF (EC042_2874).
* ATP => AMP. ATP + H2O <=> AMP + Diphosphate (R00087, EC 3.6.1.9). Catalysed by nucleoside triphosphate diphosphatase: mazG (EC042_2980).
* ATP => 3',5'-Cyclic AMP. ATP <=> 3',5'-Cyclic AMP + Diphosphate (R00089, EC 4.6.1.1). Catalysed by adenylate cyclase, class 1: cyaA (EC042_4181).
* 3',5'-Cyclic AMP => AMP. 3',5'-Cyclic AMP + H2O <=> AMP (R00191, EC 3.1.4.53). Catalysed by 3',5'-cyclic-AMP phosphodiesterase: icc (EC042_3323).
* ATP => dATP. ATP + Formate <=> dATP + CO2 + H2O (R11634, EC 1.1.98.6). Catalysed by ribonucleoside-triphosphate reductase (formate): nrdD (EC042_4716).
* GMP => IMP. IMP + Ammonia + NADP+ <=> GMP + NADPH + H+ (R01134, EC 1.7.1.7). Catalysed by GMP reductase: guaC (EC042_0103).
* GMP <=> Guanosine. ATP + Guanosine <=> ADP + GMP (R01228, EC 2.7.1.73). Catalysed by inosine kinase: gsk.
* Guanine => GMP. GMP + Diphosphate <=> Guanine + 5-Phospho-alpha-D-ribose 1-diphosphate (R01229, EC 2.4.2.22, 2.4.2.8). Catalysed by hypoxanthine phosphoribosyltransferase: hpt; xanthine phosphoribosyltransferase: gpt.
* GDP => dGDP. dGDP + Thioredoxin disulfide + H2O <=> GDP + Thioredoxin (R02019, EC 1.17.4.1). Catalysed by ribonucleoside-diphosphate reductase alpha chain: nrdA, nrdE; ribonucleoside-diphosphate reductase beta chain: nrdB, nrdF.
* dGTP => dGMP. dGTP + H2O <=> dGMP + Diphosphate (R01855, EC 3.6.1.-). Catalysed by XTP/dITP diphosphohydrolase: EC042_3161.
* dGMP <=> Deoxyguanosine. dGMP + H2O <=> Deoxyguanosine + Orthophosphate (R01968, EC 3.1.3.5, 3.1.3.89). Catalysed by 5'-nucleotidase: nagD; 5'/3'-nucleotidase: surE; 5'-deoxynucleotidase: EC042_2532; 5'-nucleotidase / UDP-sugar diphosphatase: ushA.
* dGMP <=> dGDP. ATP + dGMP <=> ADP + dGDP (R02090, EC 2.7.4.8). Catalysed by guanylate kinase: gmk.
* N6-Succino-2-amino-2'-deoxyadenylate => dZMP. N6-Succino-2-amino-2'-deoxyadenylate <=> dZMP + Fumarate (R12851, EC 4.3.2.2). Catalysed by adenylosuccinate lyase: purB.
* dZMP => dZDP. dZMP + ATP <=> dZDP + ADP (R12852, EC 2.7.4.8). Catalysed by guanylate kinase: gmk.
* Deoxyguanosine <=> Guanine. Deoxyguanosine + Orthophosphate <=> Guanine + 2-Deoxy-D-ribose 1-phosphate (R01969, EC 2.4.2.1). Catalysed by purine-nucleoside phosphorylase: deoD.
* dGTP => Deoxyguanosine. dGTP + H2O <=> Deoxyguanosine + Triphosphate (R01856, EC 3.1.5.1). Catalysed by dGTPase: dgt (EC042_0160).
* GTP => GMP. GTP + H2O <=> GMP + Diphosphate (R00426, EC 3.6.1.9). Catalysed by nucleoside triphosphate diphosphatase: mazG.
* GTP => Guanosine 3'-diphosphate 5'-triphosphate. ATP + GTP <=> AMP + Guanosine 3'-diphosphate 5'-triphosphate (R00429, EC 2.7.6.5). Catalysed by GTP pyrophosphokinase: relA (EC042_2981); GTP diphosphokinase / guanosine-3',5'-bis(diphosphate) 3'-diphosphatase: spoT (EC042_3983).
* Guanosine 3'-diphosphate 5'-triphosphate <=> Guanosine 3',5'-bis(diphosphate). Guanosine 3'-diphosphate 5'-triphosphate + H2O <=> Guanosine 3',5'-bis(diphosphate) + Orthophosphate (R03409, EC 3.6.1.11, 3.6.1.40). Catalysed by exopolyphosphatase / guanosine-5'-triphosphate,3'-diphosphate pyrophosphatase: ppx (EC042_2703), gppA (EC042_4156).
* Guanosine 3',5'-bis(diphosphate) <=> GDP. Guanosine 3',5'-bis(diphosphate) + H2O <=> GDP + Diphosphate (R00336, EC 3.1.7.2). Catalysed by GTP diphosphokinase / guanosine-3',5'-bis(diphosphate) 3'-diphosphatase: spoT.
* GTP => 3',5'-Cyclic GMP. GTP <=> 3',5'-Cyclic GMP + Diphosphate (R00434, EC 4.6.1.1). Catalysed by adenylate cyclase, class 1: cyaA.
* GTP => dGTP. GTP + Formate <=> dGTP + CO2 + H2O (R11633, EC 1.1.98.6). Catalysed by ribonucleoside-triphosphate reductase (formate): nrdD.
* ITP => IDP. ITP + H2O <=> IDP + Orthophosphate (R00719, EC 3.6.1.73). Catalysed by inosine/xanthosine triphosphatase: EC042_4891.
* ITP => IMP. ITP + H2O <=> IMP + Diphosphate (R00720, EC 3.6.1.66). Catalysed by XTP/dITP diphosphohydrolase: EC042_3161; nucleoside triphosphate diphosphatase: mazG.
* ADP-ribose => D-Ribose 5-phosphate. ADP-ribose + H2O <=> AMP + D-Ribose 5-phosphate (R01054, EC 3.6.1.13, 3.6.1.-). Catalysed by ADP-ribose diphosphatase: nudF (EC042_3325); ADP compounds hydrolase: nudE (EC042_3658).
* alpha-D-Ribose 1-phosphate <=> D-Ribose 5-phosphate (R01057, EC 5.4.2.2, 5.4.2.7). Catalysed by phosphoglucomutase: pgm (EC042_0716); phosphopentomutase: EC042_3641, deoB (EC042_4880).
* XTP => Xanthosine 5'-phosphate. XTP + H2O <=> Xanthosine 5'-phosphate + Diphosphate (R02720, EC 3.6.1.66). Catalysed by XTP/dITP diphosphohydrolase: EC042_3161.
* dITP => 2'-Deoxyinosine 5'-phosphate. dITP + H2O <=> 2'-Deoxyinosine 5'-phosphate + Diphosphate (R03531, EC 3.6.1.66). Catalysed by XTP/dITP diphosphohydrolase: EC042_3161.
* 2',3'-Cyclic AMP => 3'-AMP. 2',3'-Cyclic AMP + H2O <=> 3'-AMP (R03537, EC 3.1.4.16). Catalysed by 2',3'-cyclic-nucleotide 2'-phosphodiesterase / 3'-nucleotidase: cpdB (EC042_4694).
* 3'-AMP => Adenosine. 3'-AMP + H2O <=> Adenosine + Orthophosphate (R01562, EC 3.1.3.6). Catalysed by 2',3'-cyclic-nucleotide 2'-phosphodiesterase / 3'-nucleotidase: cpdB; 5'/3'-nucleotidase: surE.
* 2',3'-Cyclic GMP => Guanosine 3'-phosphate. 2',3'-Cyclic GMP + H2O <=> Guanosine 3'-phosphate (R05135, EC 3.1.4.16). Catalysed by 2',3'-cyclic-nucleotide 2'-phosphodiesterase / 3'-nucleotidase: cpdB.
* Guanosine 3'-phosphate => Guanosine. Guanosine 3'-phosphate + H2O <=> Guanosine + Orthophosphate (R02148, EC 3.1.3.6). Catalysed by 2',3'-cyclic-nucleotide 2'-phosphodiesterase / 3'-nucleotidase: cpdB; 5'/3'-nucleotidase: surE.
* Sulfate => Adenylyl sulfate. ATP + Sulfate <=> Diphosphate + Adenylyl sulfate (R00529, EC 2.7.7.4). Catalysed by sulfate adenylyltransferase subunit 1: cysN (EC042_2945); sulfate adenylyltransferase subunit 2: cysD (EC042_2946).
* Adenylyl sulfate => 3'-Phosphoadenylyl sulfate. ATP + Adenylyl sulfate <=> ADP + 3'-Phosphoadenylyl sulfate (R00509, EC 2.7.1.25). Catalysed by adenylylsulfate kinase: cysC (EC042_2944).

Modules complete in this genome:
* De novo purine biosynthesis, PRPP + glutamine => IMP (M00048)
* PRPP biosynthesis, ribose-5P => PRPP (M00005)
* Guanine ribonucleotide degradation, GMP => Urate (M00959)
* Adenine ribonucleotide degradation, AMP => Urate (M00958)
